A KEGG organism pathway
Organism: Delftia sp. HK171 (Prokaryotes > Bacteria > Betaproteobacteria > Delftia)
Derived from the reference map by orthology, which does not show that the pathway is active here.

[Genes]
  BO996_07410: D-alanine--D-alanine ligase [K01921; EC 6.3.2.4]
  BO996_01420: alanine racemase [K01775; EC 5.1.1.1]
  BO996_07380: UDP-N-acetylmuramoylalanyl-D-glutamyl-2,6-diaminopimelate--D-alanyl-D-alanine ligase [K01929; EC 6.3.2.10]
  BO996_07385: phospho-N-acetylmuramoyl-pentapeptide-transferase [K01000; EC 2.7.8.13]
  BO996_07400: undecaprenyldiphospho-muramoylpentapeptide beta-N-acetylglucosaminyltransferase [K02563; EC 2.4.1.227]

This pathway is Vancomycin resistance - Delftia sp. HK171.
KEGG pathway dhk01502
Class: Human Diseases > Drug resistance: antimicrobial
